Pyruvate Metabolism in Escherichia coli str. K-12 substr. MG1655
Subsystem of asn_ana (SBRG/MetPath), a genome-scale metabolic model of Escherichia coli str. K-12 substr. MG1655. It holds 10 reactions and 39 genes.

1. Acetate kinase, EC 2.7.2.1, 2.7.2.15
   Acetate + ATP <=> Acetyl phosphate + ADP  (cytosol)
   Genes: tdcD or ackA or purT

2. Phosphotransacetylase, EC 2.3.1.8
   Acetyl-CoA + Phosphate <=> Acetyl phosphate + Coenzyme A  (cytosol)
   Genes: pta or eutD

3. Acetyl-CoA synthetase, EC 6.2.1.1
   Acetate + ATP + Coenzyme A => Acetyl-CoA + AMP + Diphosphate  (cytosol)
   Genes: acs

4. Acetaldehyde dehydrogenase (acetylating), EC 1.2.1.10
   Acetaldehyde + Coenzyme A + Nicotinamide adenine dinucleotide <=> Acetyl-CoA + H+ + Nicotinamide adenine dinucleotide - reduced  (cytosol)
   Genes: mhpF or adhE

5. Pyruvate synthase
   Coenzyme A + 2 Flavodoxin semi oxidized + Pyruvate <=> Acetyl-CoA + CO2 + 2 Flavodoxin reduced + H+  (cytosol)
   Genes: (fldA and ydbK) or (fldB and ydbK)

6. Alcohol dehydrogenase (ethanol), EC 1.1.1.1, 1.1.1.71
   Ethanol + Nicotinamide adenine dinucleotide <=> Acetaldehyde + H+ + Nicotinamide adenine dinucleotide - reduced  (cytosol)
   Genes: adhP or adhE or frmA

7. D-lactate dehydrogenase, EC 1.1.1.28
   D-Lactate + Nicotinamide adenine dinucleotide <=> H+ + Nicotinamide adenine dinucleotide - reduced + Pyruvate  (cytosol)
   Genes: dld or ldhA

8. Pyruvate formate lyase, EC 2.3.1.54
   Coenzyme A + Pyruvate => Acetyl-CoA + Formate  (cytosol)
   Genes: (pflA and pflB) or (pflA and tdcE) or (pflD and pflC) or ((pflA and pflB) and grcA)

9. Formate-hydrogen lyase
   Formate + H+ => CO2 + H2  (cytosol)
   Genes: (fdhF and (hyfA and hyfB and hyfC and hyfD and hyfE and hyfF and hyfG and hyfH and hyfI and hyfJ)) or (fdhF and (hycG and hycF and hycE and hycD and hycC and hycB)) Closed in the default model.

10. Oxaloacetate decarboxylase, EC 1.1.1.38, 1.1.1.40, 4.1.1.3
   H+ + Oxaloacetate => CO2 + Pyruvate  (cytosol)
   Genes: eda